Gut microbiome atlas model msp_0330: Alanine, aspartate and glutamate metabolism
Organism: Firmicutes bacterium CAG:534 (metagenomic species pangenome msp_0330)
15 reactions.
The model file names no subsystems; reactions are grouped by the subsystem or pathway that their identifiers have in BiGG, VMH, KEGG or MetaCyc, so a group may be only a fragment of its pathway.

1. 2-Oxoglutaramate amidohydrolase, EC 3.5.1.3
   H2O + 2-Oxoglutaramate => NH3 + 2-Oxoglutarate  (cytosol)

2. L-Glutamate:NADP+ oxidoreductase (transaminating), EC 1.4.1.13
   NADPH + 2-Oxoglutarate + L-Glutamine + H+ => NADP + 2 L-Glutamate  (cytosol)

3. L-Glutamate:ammonia ligase (ADP-forming), EC 6.3.1.2
   ATP + NH3 + L-Glutamate => ADP + Phosphate + L-Glutamine + H+  (cytosol)

4. L-Glutamine amidohydrolase, EC 3.5.1.2, 3.5.1.38, 6.3.5.5
   H2O + L-Glutamine => NH3 + L-Glutamate  (cytosol)

5. L-Glutamate 1-carboxy-lyase, EC 4.1.1.15, 4.1.1.19
   L-Glutamate + H+ => CO2 + GABA  (cytosol)

6. 4-Aminobutanoate:2-oxoglutarate aminotransferase, EC 2.6.1.19
   2-Oxoglutarate + GABA <=> L-Glutamate + 4-Oxobutanoate  (cytosol)

7. L-Aspartate:2-oxoglutarate aminotransferase, EC 2.6.1.1
   2-Oxoglutarate + L-Aspartate <=> L-Glutamate + Oxaloacetate  (cytosol)

8. L-aspartate:L-glutamine amido-ligase (AMP-forming), EC 6.3.5.4
   H2O + ATP + L-Aspartate + L-Glutamine => PPi + AMP + L-Glutamate + L-Asparagine  (cytosol)

9. L-Asparagine amidohydrolase, EC 3.5.1.1, 3.5.1.38
   H2O + L-Asparagine => NH3 + L-Aspartate  (cytosol)

10. L-Citrulline:L-aspartate ligase (AMP-forming), EC 6.3.4.5
   ATP + L-Aspartate + Citrulline <=> PPi + AMP + L-Argininosuccinate  (cytosol)

11. N-(L-Argininosuccinate) arginie-lyase, EC 4.3.2.1
   L-Argininosuccinate => L-Arginine + Fumarate  (cytosol)

12. L-Glutamine:D-fructose-6-phosphate aminotransferase (hexose, EC 2.6.1.16
   L-Glutamine + D-fructose-6-phosphate => L-Glutamate + D-Glucosamine phosphate  (cytosol)

13. L-Glutamate:NADP+ oxidoreductase (deaminating), EC 1.4.1.3, 1.4.1.4
   NADPH + NH3 + 2-Oxoglutarate + H+ => H2O + NADP + L-Glutamate  (cytosol)

14. 2-Oxosuccinamate amidohydrolase, EC 3.5.1.3
   H2O + 2-Oxosuccinamate => NH3 + Oxaloacetate  (cytosol)

15. L-Alanine:NAD+ oxidoreductase (deaminating), EC 1.4.1.1
   NADH + NH3 + Pyruvate + H+ => H2O + NAD + L-Alanine  (cytosol)